updated_calvin_cycle (AzizBenA/iABA974_SoF1_GEM): Oxidative Phosphorylation
Organism: an organism or community that the file does not name
30 reactions and 39 genes.
The model file names no subsystems; reactions are grouped by the subsystem or pathway that their identifiers have in BiGG, VMH, KEGG or MetaCyc, so a group may be only a fragment of its pathway.

- ADP [cytosol] + 4 H+ [periplasm] + Phosphate [cytosol] <=> ATP [cytosol] + H2O [cytosol] + 3 H+ [cytosol]. ATP synthase (four protons for one ATP) (periplasm) (EC 3.6.3.14), encoded by AAFOLC_15465. MetaNetX MNXR96136.
- ATP [cytosol] + Calcium [extracellular space] + H2O [cytosol] => ADP [cytosol] + Calcium [cytosol] + H+ [cytosol] + Phosphate [cytosol]. Calcium transport via ABC system (EC 3.6.3.8), encoded by AAFOLC_10105. Rhea 18105, 18106; MetaNetX MNXR96434.
- 2 H+ [cytosol] + 0.5 O2 [cytosol] + Ubiquinol-8 [cytosol] => H2O [cytosol] + 2 H+ [extracellular space] + Ubiquinone-8 [cytosol]. Cytochrome oxidase bd (ubiquinol-8: 2 protons), encoded by AAFOLC_18260 and AAFOLC_18265. MetaNetX MNXR97031.
- 2 H+ [cytosol] + 0.5 O2 [cytosol] + Ubiquinol-8 [cytosol] => H2O [cytosol] + 2 H+ [periplasm] + Ubiquinone-8 [cytosol]. Cytochrome oxidase bd (ubiquinol-8: 2 protons) (periplasm), encoded by AAFOLC_18265 or (AAFOLC_18260 and AAFOLC_18265). MetaNetX MNXR97031.
- 2 Ferrocytochrome c C42H53FeN8O6S2 [cytosol] + H+ [cytosol] + 0.5 O2 [cytosol] => 2 Ferricytochrome c C42H52FeN8O6S2 [cytosol] + H2O [cytosol] + H+ [periplasm]. Cytochrome c oxidase bb3  05 protons1 electron    periplasm, encoded by AAFOLC_21240 and AAFOLC_21250 and AAFOLC_21255.
- Glycerol 3-phosphate + Ubiquinone-8 => Dihydroxyacetone phosphate + Ubiquinol-8 in the cytosol. Glycerol-3-phosphate dehydrogenase (ubiquinone-8), encoded by AAFOLC_08110. Rhea 28751, 28752; MetaNetX MNXR99880.
- D-Glucose [periplasm] + H2O [periplasm] + Ubiquinone-8 [cytosol] => D-Gluconate [periplasm] + H+ [periplasm] + Ubiquinol-8 [cytosol]. Glucose dehydrogenase (ubiquinone-8 as acceptor) (periplasm), encoded by AAFOLC_09955. MetaNetX MNXR100177.
- Hydrogen [cytosol] + 2 H+ [cytosol] + Ubiquinone-8 [cytosol] => 2 H+ [periplasm] + Ubiquinol-8 [cytosol]. Hydrogenase (ubiquinone-8: 2 protons) (periplasm), encoded by (AAFOLC_02505 and AAFOLC_02510) or (AAFOLC_02505 and AAFOLC_02515). Rhea 29059, 29060; MetaNetX MNXR100753.
- D-Lactate + Ubiquinone-8 => Pyruvate + Ubiquinol-8 in the cytosol. D-lactate dehydrogenase, encoded by AAFOLC_20160 or (AAFOLC_04110 and AAFOLC_04115 and AAFOLC_04120). Rhea 29079, 29080; MetaNetX MNXR101039.
- L-Lactate + Ubiquinone-8 => Pyruvate + Ubiquinol-8 in the cytosol. L-Lactate dehydrogenase (ubiquinone) (EC 1.1.2.3), encoded by AAFOLC_07235 or (AAFOLC_04070 and AAFOLC_04075). MetaNetX MNXR101273.
- H+ + NADH + Ubiquinone-8 => NAD+ + Ubiquinol-8 in the cytosol. NADH dehydrogenase (ubiquinone-8 ), encoded by AAFOLC_07640. Rhea 29107, 29108; MetaNetX MNXR101872.
- H+ + NADPH + Ubiquinone-8 => NADP+ + Ubiquinol-8 in the cytosol. NADPH Quinone Reductase (Ubiquinone-8), encoded by AAFOLC_11595 or AAFOLC_15225. Rhea 29111, 29112; MetaNetX MNXR101891.
- NAD+ + NADPH => NADH + NADP+ in the cytosol. NAD transhydrogenase (EC 1.6.1.1, 1.6.1.2, 1.6.1.3), encoded by AAFOLC_00390 and AAFOLC_00400. Rhea 11692, 11693; KEGG R00112; MetaNetX MNXR101898.
- ATP + Phosphate => ADP + Diphosphate in the cytosol. Polyphosphate kinase, encoded by AAFOLC_09265 or AAFOLC_17015.
- ATP + Diphosphate => ADP + Inorganic triphosphate in the cytosol. Polyphosphate kinase, encoded by AAFOLC_09265 or AAFOLC_17015.
- FADH2 + Ubiquinone-8 => FAD + Ubiquinol-8 in the cytosol. Succinate dehyrdogenase, encoded by AAFOLC_04230 and AAFOLC_04235 and AAFOLC_21840. MetaNetX MNXR104630.
- Ubiquinone-8 + Succinate => Fumarate + Ubiquinol-8 in the cytosol. Succinate dehydrogenase (irreversible), encoded by AAFOLC_10150. Rhea 29187, 29188; MetaNetX MNXR99641.
- 2 H+ [periplasm] + NADH [cytosol] + NADP+ [cytosol] => 2 H+ [cytosol] + NAD+ [cytosol] + NADPH [cytosol]. NAD(P) transhydrogenase (periplasm) (EC 1.6.1.1), encoded by AAFOLC_00390 and AAFOLC_00400. MetaNetX MNXR104805.
- H+ + NADPH + Oxidized thioredoxin => NADP+ + Reduced thioredoxin in the cytosol. Thioredoxin reductase (NADPH) (EC 1.6.4.5, 1.8.1.9), encoded by AAFOLC_05110 or AAFOLC_10055 or AAFOLC_18240 or (AAFOLC_06860 and AAFOLC_10055) or (AAFOLC_10055 and AAFOLC_18240). KEGG R02016; MetaNetX MNXR104766.
- 2 H+ [cytosol] + Menaquinol 8 [cytosol] + 0.5 O2 [cytosol] => H2O [cytosol] + 2 H+ [periplasm] + Menaquinone 8 [cytosol]. Cytochrome oxidase bd (menaquinol-8: 2 protons) (periplasm), encoded by AAFOLC_18265 or (AAFOLC_18250 and AAFOLC_18255) or (AAFOLC_18260 and AAFOLC_18265). MetaNetX MNXR97032.
- Glycerol 3-phosphate + Menaquinone 8 => Dihydroxyacetone phosphate + Menaquinol 8 in the cytosol. Glycerol-3-phosphate dehydrogenase (menaquinone-8), encoded by AAFOLC_08110. Rhea 29223, 29224; MetaNetX MNXR99881.
- 2 H+ [cytosol] + Menaquinol 8 [cytosol] + Nitrate [cytosol] => H2O [cytosol] + 2 H+ [extracellular space] + Menaquinone 8 [cytosol] + Nitrite [cytosol]. Nitrate reductase (Menaquinol-8), encoded by AAFOLC_11245. Rhea 29139, 29140; MetaNetX MNXR101988.
- Hydrogen [cytosol] + 2 H+ [cytosol] + Menaquinone 8 [cytosol] => 2 H+ [periplasm] + Menaquinol 8 [cytosol]. Hydrogenase (menaquinone8: 2 protons) (periplasm), encoded by (AAFOLC_02505 and AAFOLC_02510) or (AAFOLC_02505 and AAFOLC_02515). Rhea 29051, 29052; MetaNetX MNXR100754.
- Menaquinol 8 + 2 O2 => 2 H+ + Menaquinone 8 + 2 Superoxide anion in the cytosol. Quinol monooxygenase (menaquinol 8), no gene assigned. Rhea 29183, 29184; MetaNetX MNXR103393.
- L-Lactate + Menaquinone 8 => Menaquinol 8 + Pyruvate in the cytosol. L-Lactate dehydrogenase (menaquinone) (EC 1.1.2.3), encoded by AAFOLC_07235 or (AAFOLC_04070 and AAFOLC_04075). MetaNetX MNXR101275.
- H+ + Menaquinone 8 + NADH => Menaquinol 8 + NAD+ in the cytosol. NADH dehydrogenase (menaquinone-8 & 0 protons), encoded by AAFOLC_07640 or AAFOLC_14695. Rhea 29243, 29244; MetaNetX MNXR101863.
- 5 H+ + 3 NADH + Nitrite => 2 H2O + 3 NAD+ + Ammonium in the cytosol. Nitrite Reductase (NADH) (EC 1.7.1.15, 1.7.1.4), encoded by AAFOLC_11235. Rhea 24628, 24629; KEGG R00787; MetaNetX MNXR102062.
- 2-Demethylmenaquinone 8 [cytosol] + Hydrogen [cytosol] + 2 H+ [cytosol] => 2-Demethylmenaquinol 8 [cytosol] + 2 H+ [periplasm]. Hydrogenase (Demethylmenaquinone-8: 2 protons) (periplasm) (EC 1.18.99.1), encoded by (AAFOLC_02505 and AAFOLC_02510) or (AAFOLC_02505 and AAFOLC_02515). MetaNetX MNXR100755.
- 2-Demethylmenaquinol 8 [cytosol] + Tetrathionate [periplasm] => 2-Demethylmenaquinone 8 [cytosol] + 2 H+ [periplasm] + 2 Thiosulfate [periplasm]. Tetrathionate Dehydrogenase Demethylmenaquinol 8 periplasm, no gene assigned. MetaNetX MNXR104780.
- 2-Demethylmenaquinone 8 + H+ + NADH => 2-Demethylmenaquinol 8 + NAD+ in the cytosol. NADH dehydrogenase (demethylmenaquinone-8 & 0 protons), encoded by AAFOLC_07640 or AAFOLC_14695. Rhea 30507, 30508; MetaNetX MNXR101876.

Genes: AAFOLC_15465, AAFOLC_10105, AAFOLC_18260, AAFOLC_18265, AAFOLC_18250, AAFOLC_18255, AAFOLC_21240, AAFOLC_21250, AAFOLC_21255, AAFOLC_08110, AAFOLC_09955, AAFOLC_02505, AAFOLC_02510, AAFOLC_02515, AAFOLC_20160, AAFOLC_04110, AAFOLC_04115, AAFOLC_04120, AAFOLC_07235, AAFOLC_04070, AAFOLC_04075, AAFOLC_07640, AAFOLC_14695, AAFOLC_11595, AAFOLC_15225, AAFOLC_00390, AAFOLC_00400, AAFOLC_11245, AAFOLC_11235, AAFOLC_09265, AAFOLC_17015, AAFOLC_04230, AAFOLC_04235, AAFOLC_21840, AAFOLC_10150, AAFOLC_05110, AAFOLC_10055, AAFOLC_18240, AAFOLC_06860